One subsystem of AGORA2 Escherichia coli KTE169, a genome-scale metabolic model of Escherichia coli KTE169, version 2.01: 15 reactions and 23 genes.

1. S-Alkyl-L-cysteine S-oxide alkyl-sulfenate-lyase
   S-Alkyl-L-cysteine S-oxide <-> 2-aminoacrylic acid + Alkyl sulfenate  (cytosol)
   Genes: WP_001314161.1 or A31M_RS04945

2. Adenosine phosphosulfate reductase (Menaquinol), EC 1.8.4.8
   Menaquinol 8 + Phosphoadenosine phosphosulfate -> 2 H+ + Menaquinone 8 + adenosine 3,5-bismonophosphate(4-) + Sulfite  (cytosol)
   Genes: 1182736.3.3008_12.peg

3. 3-Phosphoadenylylsulfate:triglucosyl-1-O-alkyl-2-O-acylglycerol 6-sulfotransferase
   alpha-D-Glucosyl-1,6-alpha-D-glucosyl-1,6-alpha-D-glucosyl-1,3-1-O- alkyl-2-O-acylglycerol + Phosphoadenosine phosphosulfate <-> 6-Sulfo-alpha-D-glucosyl-1,6-alpha-D-glucosyl-1,6-alpha-D-glucosyl- 1,3-1-O-alkyl-2-O-acylglycerol + H+ + adenosine 3,5-bismonophosphate(4-)  (cytosol)
   Genes: WP_000459865.1

4. sulfite reductase (NADPH2), EC 1.8.1.2
   5 H+ + 3 NADPH + Sulfite -> 3 H2O + Hydrogen sulfide + 3 NADP+  (cytosol)
   Genes: 1182736.3.3009_14.peg or 1182736.3.3010_15.peg

5. Thiosulfate thiol sulfurtransferase
   2 Reduced glutathione + thiosulfate(2-) <-> Oxidized glutathione + Hydrogen sulfide + Sulfite  (cytosol)
   Genes: WP_000144575.1

6. Thiosulfate Sulfurtransferase, EC 2.8.1.1
   hydrogen cyanide + thiosulfate(2-) <-> H+ + Sulfite + thiocyanate  (cytosol)
   Genes: A31M_RS02880

7. thiol-containing-reductant:hydroperoxide oxidoreductase
   2 Aryl thiol + Hydroperoxide <-> H2O + alcohol + Oxidized thiol-containing reductant (R-S-S-R)  (cytosol)
   Genes: WP_001068682.1

8. 2-mercaptoethanesulfonate,acetoacetate:NADP+ oxidoreductase
   Acetoacetate + Coenzyme M + NADP+ <-> CO2 + NADPH + 2-(2-Oxopropylthio)ethanesulfonate  (cytosol)
   Genes: WP_000537432.1

9. S-Methyl-3-phospho-1-thio-D-glycerate phosphohydrolase
   H2O + S-Methyl-3-phospho-1-thio-D-glycerate <-> H+ + S-Methyl-1-thio-D-glycerate + phosphate  (cytosol)
   Genes: WP_001031712.1 or A31M_RS03075

10. Sulfoacetaldehyde acetyltransferase, EC 2.3.3.15
   phosphate + Sulfoacetaldehyde -> Acetyl phosphate + H+ + Sulfite  (cytosol)
   Genes: A31M_RS18985 or WP_001285889.1

11. Sulfate adenyltransferase, EC 2.7.7.4
   ATP + GTP + H2O + sulfate -> 5-adenylyl sulfate(2-) + GDP + phosphate + Diphosphate  (cytosol)
   Genes: A31M_RS06815 and (WP_000372392.1 or A31M_RS06810)

12. Taurine dioxygenase, EC 1.14.11.17
   2-Oxoglutarate + O2 + Taurine -> Aminoacetaldehyde + CO2 + H+ + Sulfite + Succinate  (cytosol)
   Genes: A31M_RS18885

13. FMN-dependent monooxygenase taurine
   Reduced FMN + O2 + Taurine -> Aminoacetaldehyde + FMN + H2O + H+ + Sulfite  (cytosol)
   Genes: WP_000055976.1 or A31M_RS15920

14. AMP,sulfite:thioredoxin-disulfide oxidoreductase(adenosine-5-phosphosulfate-forming), EC 1.8.4.10
   H2O + Phosphoadenosine phosphosulfate + Reduced thioredoxin -> AMP + 2 H+ + phosphate + Sulfite + Oxidized thioredoxin  (cytosol)
   Genes: unknown gene and A31M_RS06795

15. Thioredoxin reductase (EC 1.8.1.9)
   H+ + NADPH + Oxidized thioredoxin <-> NADP+ + Reduced thioredoxin  (cytosol)
   Genes: A31M_RS16135 or WP_001182766.1

Subsystem: Sulfur metabolism